SRR9220417.asm1 (Gibbons-Lab/2021_microbiome_course_data): Central Metabolism
Organism: an organism or community that the file does not name
4 reactions and 5 genes.
The model file names no subsystems; reactions are grouped by the subsystem or pathway that their identifiers have in BiGG, VMH, KEGG or MetaCyc, so a group may be only a fragment of its pathway.

reaction | equation | compartment | EC | gene rule | PMID
13PPDH: 1,3-propanediol dehydrogenase | 3-Hydroxypropanal + H+ + NADH <=> 1,3-Propanediol + NAD+ | cytosol | 1.1.1.202 | k141_3_25 | -
FRD2rpp: Fumarate reductase / succinate dehydrogenase (irreversible) (periplasmic, membrane potential dissipating) | 2 H+ [periplasm] + Menaquinone 8 [cytosol] + Succinate [cytosol] => Fumarate [cytosol] + 2 H+ [cytosol] + Menaquinol 8 [cytosol] | several | - | k141_43_22 | -
INS2D: Inositol 2-dehydrogenase | Myo-Inositol + NAD+ => 2-Inosose + H+ + NADH | cytosol | 1.1.1.18 | k141_109_24 or k141_85_5 | -
PPDK: Pyruvate,phosphate dikinase. | ATP + Phosphate + Pyruvate => AMP + H+ + Phosphoenolpyruvate + Diphosphate | cytosol | 2.7.9.1 | k141_64_43 | -